AGORA2 Escherichia coli 3006: Nucleotide sugar metabolism
Organism: Escherichia coli 3006
7 reactions and 12 genes.

1. GTP:alpha-D-glucose-1-phosphate guanylyltransferase (AGPGT)
   D-Glucose 1-phosphate + GTP + proton => GDP-glucose + Diphosphate  (cytosol)
   Genes: EC3006_RS18665 or WP_000011616.1

2. CDP-3,6-dideoxy-D-glucose 2-epimerase (DDOGE)
   CDP-3,6-dideoxy-D-glucose <=> CDP-3,6-dideoxy-D-mannose  (cytosol)
   Genes: EC3006_RS03450

3. ADP:glucose-1-phosphate adenylyltransferase (G1PAT)
   ADP + D-Glucose 1-phosphate + proton <=> ADP alpha-D-glucoside(2-) + hydrogenphosphate  (cytosol)
   Genes: WP_001090360.1

4. Glucose-1-Phosphate Thymidylyltransferase (G1PTT), EC 2.7.7.24
   dTTP + D-Glucose 1-phosphate + proton => dTDP-glucose(2-) + Diphosphate  (cytosol)
   Genes: EC3006_RS21075 or EC3006_RS03435
   MetaNetX MNXR69063

5. DTDPglucose 4, 6-Dehydratase (TDPGDH), EC 4.2.1.46
   dTDP-glucose(2-) => dTDP-4-dehydro-6-deoxy-alpha-D-glucose(2-) + Water  (cytosol)
   Genes: WP_001226588.1 or EC3006_RS03440
   MetaNetX MNXR5009

6. ADP:D-ribose-5-phosphate adenylyltransferase (R5PAT)
   ADP + proton + alpha-D-Ribose 5-phosphate <=> ADPribose + hydrogenphosphate  (cytosol)
   Genes: EC3006_RS21545 or WP_000859525.1

7. ATP:D-ribose-5-phosphate 1-phosphotransferase (R5PPT)
   ATP + alpha-D-Ribose 5-phosphate <=> ADP + proton + D-Ribose 1,5-bisphosphate  (cytosol)
   Genes: WP_000068078.1 or EC3006_RS16175